Methylglyoxal Metabolism in Alloprevotella tannerae ATCC 51259
Subsystem of EMBL GEMs Alloprevotella tannerae ATCC 51259, a genome-scale metabolic model of Alloprevotella tannerae ATCC 51259. It holds 3 reactions and 4 genes.
The model file names no subsystems; reactions are grouped by the subsystem or pathway that their identifiers have in BiGG, VMH, KEGG or MetaCyc, so a group may be only a fragment of its pathway.

1. Methylglyoxal synthase (MGSA), EC 4.2.3.3
   Dihydroxyacetone phosphate => Methylglyoxal + Phosphate  (cytosol)
   Genes: GCWU000325_RS04010 (can also be spontaneous)

2. Lactoylglutathione lyase (LGTHL), EC 4.4.1.5
   Reduced glutathione + Methylglyoxal => (R)-S-Lactoylglutathione  (cytosol)
   Genes: gloA2 or GCWU000325_RS07935

3. Hydroxyacylglutathione hydrolase (GLYOX), EC 3.1.2.6
   H2O + (R)-S-Lactoylglutathione => Reduced glutathione + H+ + D-Lactate  (cytosol)
   Genes: GCWU000325_RS00340